1196190.3 (emmamglass/PATHGENN): Starch and sucrose metabolism
Organism: Listeria monocytogenes serotype 1/2a str. 10-1047
16 reactions and 32 genes.
The model file names no subsystems; reactions are grouped by the subsystem or pathway that their identifiers have in BiGG, VMH, KEGG or MetaCyc, so a group may be only a fragment of its pathway.
Identifiers like rus:RBI_I00666 are KEGG genes, often of other species, which seem to stand in for this genome's matching genes.

reaction | equation | compartment | EC | gene rule | PMID
rxn15604_c: R06212 | Sucrose + Protein N-pros-phosphohistidine <=> 6-Phosphosucrose + Protein histidine | cytosol | 2.7.1.69 | rus:RBI_I00666 or rum:CK1_30570 or cpat:CLPA_c29830 or ceu:A7L45_02215 or cac:CA_C0423 | -
rxn11965_c: rxn11965 | TRHL + Protein N-pros-phosphohistidine <=> Trehalose 6-phosphate + Protein histidine | cytosol | 2.7.1.69 | lmo:lmo1255 or lmn:LM5578_1099 | -
rxn15073_c: Alpha,Alpha-Trehalose-6-Phosphate Phosphoglucohydrolase | H2O + Trehalose 6-phosphate <=> ALPHA-D-GLUCOSE + 6-O-phosphonato-alpha-D-glucopyranose | cytosol | 3.2.1.122 | lmn:LM5578_0941 or lmn:LM5578_1392 | -
rxn32595_c: maltose glucohydrolase | Maltose + H2O <=> 2 ALPHA-D-GLUCOSE | cytosol | 3.2.1.20 | lmn:LM5578_2835 or fln:FLA_4894 or hba:Hbal_2466 or saca:FFV09_16835 or cay:CEA_G2898 | -
rxn28256_c: R06088 | H2O + Sucrose <=> FRUCTOSE + ALPHA-D-GLUCOSE | cytosol | 3.2.1.20, 3.2.1.26, 3.2.1.48 | lmn:LM5578_2835 or fln:FLA_4894 or hba:Hbal_2466 or saca:FFV09_16835 or cay:CEA_G2898 | -
rxn15222_c: Maltose:phosphate 1-beta-D-glucosyltransferase | beta-D-Glucose 1-phosphate + ALPHA-D-GLUCOSE => Phosphate + Maltose | cytosol | 2.4.1.8 | lmn:LM5578_2324 | -
rxn15449_c: Protein-N(pai)-phosphohistidine:sugar N(pai)-phosphotransferase | Maltose + Protein N-pros-phosphohistidine <=> maltose-6-phosphate + Protein histidine | cytosol | 2.7.1.69 | lmn:LM5578_1099 | -
rxn15233_c: Isomaltose 6-alpha-D-glucanohydrolase | Brachiose + H2O <=> beta-D-Glucose + ALPHA-D-GLUCOSE | cytosol | 3.2.1.10 | lmn:LM5578_0300 or lmn:LM5578_2834 | -
rxn33580_c: Cellobiose Glucohydrolase | CELB + H2O <=> 2 beta-D-Glucose | cytosol | 3.2.1.21 | noa:BKM31_32915 or lmn:LM5578_0406 or lmn:LM5578_0078 or lmn:LM5578_1929 or now:GBF35_11770 | -
rxn15098_c: Cellobiose:Phosphate Alpha-D-Glucosyltransferase | Glucose-1-phosphate + beta-D-Glucose => beta-Cellobiose + Phosphate | cytosol | 2.4.1.20 | ial:IALB_1177 | -
rxn38344_c: Hexokinase | ATP + FRUCTOSE <=> ADP + H+ + 6-O-phosphonato-beta-D-fructofuranose | cytosol | 2.7.1.1, 2.7.1.4 | lmo:lmo0813 | -
rxn06403_c: D-Glucoside glucohydrolase | D-Glucoside + H2O <=> ROH + D-Glucose | cytosol | 3.2.1.21 | noa:BKM31_32915 or lmn:LM5578_0406 or lmn:LM5578_0078 or lmn:LM5578_1929 or now:GBF35_11770 | -
rxn01967_c: beta-D-Glucose 1-phosphate 1,6-phosphomutase | beta-D-Glucose 1-phosphate <=> beta-D-Glucose 6-phosphate | cytosol | 5.4.2.6 | csh:Closa_0870 or lmn:LM5578_0026 or rhoz:GXP67_35640 or agw:QT03_C0001G1306 | -
rxn38824_c: UDP glucuronic epimerase | UDPglucuronate <=> UDPgalacturonate | cytosol | 5.1.3.6 | deo:CAY53_10930 | -
rxn00577_c: Sucrose:Phosphate Alpha-D-Glucosyltransferase | Phosphate + Sucrose <=> D-Fructose + Glucose-1-phosphate | cytosol | 2.4.1.7 | lmn:LM5578_0301 or dori:FH5T_18340 | -
rxn31426_c: 1,4-alpha-D-Glucan:orthophosphate alpha-D-glucosyltransferase | Amylose + Glucose-1-phosphate <=> Starch + Phosphate | cytosol | 2.4.1.1 | ruj:E5Z56_00270 | -

Genes: rus:RBI_I00666, rum:CK1_30570, cpat:CLPA_c29830, ceu:A7L45_02215, cac:CA_C0423, lmn:LM5578_2835, fln:FLA_4894, hba:Hbal_2466, saca:FFV09_16835, cay:CEA_G2898, noa:BKM31_32915, lmn:LM5578_0406, lmn:LM5578_0078, lmn:LM5578_1929, now:GBF35_11770, lmo:lmo0813, lmn:LM5578_2324, ial:IALB_1177, csh:Closa_0870, lmn:LM5578_0026, rhoz:GXP67_35640, agw:QT03_C0001G1306, ruj:E5Z56_00270, deo:CAY53_10930, lmo:lmo1255, lmn:LM5578_1099, lmn:LM5578_0301, dori:FH5T_18340, lmn:LM5578_0300, lmn:LM5578_2834, lmn:LM5578_0941, lmn:LM5578_1392